Citric Acid Cycle in Homo sapiens
Subsystem of model (MSBIDynamics/HMPV-Host-VBOF), a genome-scale metabolic model of Homo sapiens. It holds 16 reactions and 26 genes.
The model file names no subsystems; reactions are grouped by the subsystem or pathway that their identifiers have in BiGG, VMH, KEGG or MetaCyc, so a group may be only a fragment of its pathway.

- Citrate <=> Isocitrate in the cytosol. Aconitate hydratase (EC 4.2.1.3), encoded by IREB2 or ACO1. Rhea 10339, 10336; KEGG R01324; MetaNetX MNXR95384.
- Isocitrate + Nicotinamide adenine dinucleotide phosphate => 2-Oxoglutarate + CO2 + Nicotinamide adenine dinucleotide phosphate - reduced in the cytosol. Isocitrate dehydrogenase (NADP) (EC 1.1.1.42), encoded by IDH1. Rhea 19629, 19630; KEGG R00267; MetaNetX MNXR100781.
- ATP + Citrate + Coenzyme A => Acetyl-CoA + ADP + Oxaloacetate + Phosphate in the cytosol. ATP-Citrate lyase (EC 4.1.3.6, 2.3.3.8), encoded by ACLY or ACLY. Rhea 21163, 21160; KEGG R00352; MetaNetX MNXR95268.
- L-Malate + Nicotinamide adenine dinucleotide <=> H+ + Nicotinamide adenine dinucleotide - reduced + Oxaloacetate in the cytosol. Malate dehydrogenase (EC 1.1.1.37, 1.1.1.299), encoded by MDH1 or MDH1B. Rhea 21432, 21433; KEGG R00342; MetaNetX MNXR101439.
- Citrate => Acetate + Oxaloacetate in the cytosol. Citrate lyase (EC 4.1.3.6), encoded by CLYBL or CLYBL. Rhea 10763, 10762; KEGG R00362; MetaNetX MNXR96731.
- Fumarate + H2O <=> L-Malate in the cytosol. Fumarase (EC 4.2.1.2), encoded by FH. Rhea 12463, 12461; KEGG R01082; MetaNetX MNXR99705.
- Flavin adenine dinucleotide oxidized + Succinate <=> Flavin adenine dinucleotide reduced + Fumarate in the mitochondria. Succinate dehydrogenase (EC 1.3.5.1), encoded by SDHA and SDHD and SDHC and SDHB. Rhea 30345, 30344; KEGG R00408; MetaNetX MNXR99636.
- Fumarate + H2O <=> L-Malate in the mitochondria. Fumarase  mitochondrial (EC 4.2.1.2), encoded by FH. Rhea 12463, 12461; KEGG R01082; MetaNetX MNXR99705.
- L-Malate + Nicotinamide adenine dinucleotide <=> H+ + Nicotinamide adenine dinucleotide - reduced + Oxaloacetate in the mitochondria. Malate dehydrogenase  mitochondrial (EC 1.1.1.37, 1.1.1.299), encoded by MDH2. Rhea 21432, 21433; KEGG R00342; MetaNetX MNXR101439.
- Acetyl-CoA + H2O + Oxaloacetate => Citrate + Coenzyme A + H+ in the mitochondria. Citrate synthase (EC 2.3.3.16, 2.3.3.1, 2.3.3.3), encoded by CS or CS. Rhea 16847, 16846; KEGG R00351; MetaNetX MNXR96920.
- Citrate <=> Isocitrate in the mitochondria. Aconitate hydratase (EC 4.2.1.3), encoded by ACO2. Rhea 10339, 10336; KEGG R01324; MetaNetX MNXR95384.
- Isocitrate + Nicotinamide adenine dinucleotide => 2-Oxoglutarate + CO2 + Nicotinamide adenine dinucleotide - reduced in the mitochondria. Isocitrate dehydrogenase  NAD (EC 1.1.1.286, 1.1.1.41), encoded by (IDH3A and IDH3G and IDH3B) or (IDH3G and IDH3A and IDH3B) or (IDH3G and IDH3A and IDH3B) or (IDH3A and IDH3G and IDH3B) or (IDH3B and IDH3G and IDH3A) or (IDH3B and IDH3A and IDH3G). KEGG R00709; MetaNetX MNXR100782.
- 2-Oxoglutarate + Coenzyme A + Nicotinamide adenine dinucleotide => CO2 + Nicotinamide adenine dinucleotide - reduced + Succinyl-CoA in the mitochondria. 2-oxoglutarate dehydrogenase (EC 1.2.1.52, 2.3.1.61, 1.8.1.4, 1.2.4.2), encoded by (DLD and PDHX and OGDH and DLST) or (DLST and DLD and PDHX and OGDH). Rhea 27789, 27788; KEGG R08549; MetaNetX MNXR95655.
- Coenzyme A + GTP + Succinate <=> GDP + Phosphate + Succinyl-CoA in the mitochondria. Succinyl-CoA ligase (GDP-forming) (EC 6.2.1.4), encoded by SUCLG2 and SUCLG1. Rhea 22121, 22123; KEGG R00432; MetaNetX MNXR104637.
- ATP + Coenzyme A + Succinate <=> ADP + Phosphate + Succinyl-CoA in the mitochondria. Succinate  CoA ligase  ADP forming (EC 6.2.1.5), encoded by SUCLG1 and SUCLA2. Rhea 17664, 17663; KEGG R00405; MetaNetX MNXR104635.
- Isocitrate + Nicotinamide adenine dinucleotide phosphate <=> 2-Oxoglutarate + CO2 + Nicotinamide adenine dinucleotide phosphate - reduced in the mitochondria. Isocitrate dehydrogenase  NADP (EC 1.1.1.42), encoded by IDH2. Rhea 19629, 19630; KEGG R00267; MetaNetX MNXR100781.